Caffeine metabolism in Actinobacillus pleuropneumoniae serovar 11 str 56153
Subsystem of AGORA2 Actinobacillus pleuropneumoniae serovar 11 str 56153, a genome-scale metabolic model of Actinobacillus pleuropneumoniae serovar 11 str 56153, version 2.01. It holds 4 reactions and 1 gene.

1. 1,7-dimethylxanthine:oxygen oxidoreductase (17DMXOR)
   H2O + O2 + Paraxanthine -> 1,7-Dimethyluric acid + Hydrogen peroxide  (cytosol)
   Genes: WP_043991914.1

2. 1-methylxanthine:oxygen oxidoreductase (1MXOR)
   1-Methylxanthine + H2O + O2 -> 1-Methyluric acid + Hydrogen peroxide  (cytosol)
   Genes: WP_043991914.1

3. 3,7-dimethylxanthine:oxygen oxidoreductase (37DMXOR)
   3,7-Dimethylxanthine + H2O + O2 -> 3,7-Dimethyluric acid + Hydrogen peroxide  (cytosol)
   Genes: WP_043991914.1

4. 7-methylxanthine:oxygen oxidoreductase (MXOR)
   7-Methylxanthine + H2O + O2 -> 7-Methyluric acid + Hydrogen peroxide  (cytosol)
   Genes: WP_043991914.1